One subsystem of AGORA2 Blautia nov ERR1022426, a genome-scale metabolic model of Blautia nov ERR1022426, version 2.01: 25 reactions and 19 genes.

1. Cobinamide adenyltransferase, EC 2.5.1.17
   ATP + Cobinamide + H+ <-> Adenosyl cobinamide + triphosphate(5-)  (cytosol)
   Genes: ERR1022426.contigs.RAST.CDS.1316

2. Adenosyl cobinamide kinase, EC 2.7.1.156
   Adenosyl cobinamide + ATP -> Adenosyl cobinamide phosphate + ADP + H+  (cytosol)
   Genes: ERR1022426.contigs.RAST.CDS.2954

3. Adenosyl cobinamide phosphate guanyltransferase, EC 2.7.1.156
   Adenosyl cobinamide phosphate + GTP + H+ -> Adenosine-GDP-cobinamide + Diphosphate  (cytosol)
   Genes: ERR1022426.contigs.RAST.CDS.2954

4. Adenosylcobalamin 5-phosphate synthase, EC 3.1.3.73
   Adenosine-GDP-cobinamide + N1-(alpha-D-ribosyl)-5,6-dimethylbenzimidazole -> Adenosylcobalamin + GMP + H+  (cytosol)
   Genes: ERR1022426.contigs.RAST.CDS.2953

5. Adenosyl cobinamide kinase (GTP), EC 2.7.1.156
   Adenosyl cobinamide + GTP -> Adenosyl cobinamide phosphate + GDP + H+  (cytosol)
   Genes: ERR1022426.contigs.RAST.CDS.2954

6. NADH cobIIalamin oxidoreductase, EC 1.16.1.4
   2 Cob(I)alamin + H+ + NAD+ <-> 2 Cob(II)alamin + NADH  (cytosol)
   Genes: ERR1022426.contigs.RAST.CDS.1843

7. precorrin-8X methylmutase, EC 5.4.1.2
   cobalt-precorrin 8 <-> Cobyrinate  (cytosol)
   Genes: ERR1022426.contigs.RAST.CDS.1481

8. Oxygen Independent coproporphyrinogen-III oxidase, EC 1.3.99.22
   2 S-Adenosyl-L-methionine + Coproporphyrinogen III -> 2 CO2 + 2 5-Deoxyadenosine + 2 L-methionine + Protoporphyrinogen IX  (cytosol)

9. cob(I)yrinic acid a,c-diamide adenosyltransferase, EC 2.5.1.17
   ATP + Cob(I)yrinate a,c diamide + H+ -> Adenosyl cobyrinate diamide + triphosphate(5-)  (cytosol)
   Genes: ERR1022426.contigs.RAST.CDS.1316

10. adenosylcobyric acid synthase (glutamine-hydrolysing), EC 6.3.5.10
   Adenosyl cobyrinate diamide + 4 ATP + 4 L-glutamine + 4 H2O -> adenosyl-cobyric acid + 4 ADP + 4 L-glutamate + 4 H+ + 4 phosphate  (cytosol)
   Genes: ERR1022426.contigs.RAST.CDS.1480

11. adenosylcobinamide-phosphate synthase, EC 6.3.1.10
   adenosyl-cobyric acid + 1-Aminopropan-2-ol + ATP -> Adenosyl cobinamide + ADP + H+ + phosphate  (cytosol)
   Genes: ERR1022426.contigs.RAST.CDS.1478

12. adenosylcobinamide-phosphate synthase, EC 6.3.1.10
   adenosyl-cobyric acid + D-1-Aminopropan-2-ol O-phosphate + ATP -> Adenosyl cobinamide phosphate + ADP + H+ + phosphate  (cytosol)
   Genes: ERR1022426.contigs.RAST.CDS.1478

13. precorrin-3B C17-methyltransferase, EC 2.1.1.131
   S-Adenosyl-L-methionine + Precorrin 3B -> S-Adenosyl-L-homocysteine + 3 H+ + Precorrin 4  (cytosol)
   Genes: ERR1022426.contigs.RAST.CDS.1475

14. S adenosyl L methionine precorrin 1 C methyltransferase
   S-Adenosyl-L-methionine + Precorrin 1 <-> S-Adenosyl-L-homocysteine + dihydrosirohydrochlorin  (cytosol)
   Genes: ERR1022426.contigs.RAST.CDS.3161 or ERR1022426.contigs.RAST.CDS.3159

15. S adenosyl L methionine uroporphyrinogen III C methyltransferase
   S-Adenosyl-L-methionine + Uroporphyrinogen III <-> S-Adenosyl-L-homocysteine + H+ + Precorrin 1  (cytosol)
   Genes: ERR1022426.contigs.RAST.CDS.3159 or ERR1022426.contigs.RAST.CDS.3161

16. precorrin-2 C20-methyltransferase, EC 2.1.1.130
   S-Adenosyl-L-methionine + dihydrosirohydrochlorin -> S-Adenosyl-L-homocysteine + H+ + Precorrin 3 A  (cytosol)
   Genes: ERR1022426.contigs.RAST.CDS.1472

17. precorrin-4 C11-methyltransferase, EC 2.1.1.133
   S-Adenosyl-L-methionine + Precorrin 4 -> S-Adenosyl-L-homocysteine + H+ + Precorrin 5  (cytosol)
   Genes: ERR1022426.contigs.RAST.CDS.1473

18. precorrin-8X methylmutase, EC 5.4.1.2
   H+ + Precorrin 8 -> Hydrogenobyrinate  (cytosol)
   Genes: ERR1022426.contigs.RAST.CDS.1481

19. alpha-ribazole 5-phosphate phosphatase, EC 3.1.3.-
   N1-(5-Phospho-alpha-D-ribosyl)-5,6-dimethylbenzimidazole + H2O -> phosphate + N1-(alpha-D-ribosyl)-5,6-dimethylbenzimidazole  (cytosol)
   Genes: ERR1022426.contigs.RAST.CDS.2951 or ERR1022426.contigs.RAST.CDS.752

20. sirohydrochlorin cobaltochelatase, irreversible, EC 4.99.1.3
   Co2+ + sirohydrochlorin -> cobalt-precorrin 2 + H+  (cytosol)
   Genes: ERR1022426.contigs.RAST.CDS.1364 or ERR1022426.contigs.RAST.CDS.3157 or ERR1022426.contigs.RAST.CDS.1521 or ERR1022426.contigs.RAST.CDS.1365

21. precorrin-2 C20-methyltransferase, EC 2.1.1.130
   S-Adenosyl-L-methionine + cobalt-precorrin 2 -> S-Adenosyl-L-homocysteine + cobalt-precorrin 3 + H+  (cytosol)
   Genes: ERR1022426.contigs.RAST.CDS.1472

22. precorrin-3B C17-methyltransferase, EC 2.1.1.131
   S-Adenosyl-L-methionine + cobalt-precorrin 3 -> S-Adenosyl-L-homocysteine + cobalt-precorrin 4  (cytosol)
   Genes: ERR1022426.contigs.RAST.CDS.1475

23. precorrin-4 C11-methyltransferase, EC 2.1.1.133
   S-Adenosyl-L-methionine + cobalt-precorrin 4 -> S-Adenosyl-L-homocysteine + cobalt-precorrin 5 + H+  (cytosol)
   Genes: ERR1022426.contigs.RAST.CDS.1473

24. sirohydrochlorin ferrochelatase, EC 2.1.1.107, 1.3.1.76, 4.99.1.4
   Fe2+ + sirohydrochlorin -> 3 H+ + Siroheme  (cytosol)
   Genes: ERR1022426.contigs.RAST.CDS.3159 or ERR1022426.contigs.RAST.CDS.3157

25. threonine-phosphate decarboxylase, EC 4.1.1.81
   H+ + L-Threonine O-3-phosphate -> D-1-Aminopropan-2-ol O-phosphate + CO2  (cytosol)
   Genes: ERR1022426.contigs.RAST.CDS.1479

Subsystem: Vitamin B12 metabolism